Pathway: Sulfur cycle - Geosporobacter ferrireducens
KEGG pathway gfe01320
Organism: Geosporobacter ferrireducens (Prokaryotes > Bacteria > Clostridia > Geosporobacter)
Projected from a reference pathway through KEGG orthologs, so not all of it need apply to this organism.
Class: Pathway map

[Assimilatory sulfate reduction, sulfate => H2S (module M00176, partly present)]
Step 1: Sulfate => Adenylyl sulfate. ATP + Sulfate <=> Diphosphate + Adenylyl sulfate (R00529, EC 2.7.7.4). Catalysed by bifunctional enzyme CysN/CysC: Gferi_06085; sulfate adenylyltransferase subunit 2: Gferi_06090.
Step 2: Adenylyl sulfate => 3'-Phosphoadenylyl sulfate. ATP + Adenylyl sulfate <=> ADP + 3'-Phosphoadenylyl sulfate (R00509, EC 2.7.1.25). Catalysed by adenylylsulfate kinase: Gferi_06105; bifunctional enzyme CysN/CysC: Gferi_06085.
Step 3: 3'-Phosphoadenylyl sulfate => Sulfite. Reaction R02021. No gene is listed for this step.
Step 4: Sulfite => Hydrogen sulfide. Hydrogen sulfide + 6 Oxidized ferredoxin + 3 H2O <=> Sulfite + 6 Reduced ferredoxin + 6 H+ (R00859, EC 1.8.7.1). Catalysed by sulfite reductase (ferredoxin): Gferi_06125.

[Further reactions]
Adenylyl sulfate => Sulfite. AMP + Sulfite + FAD <=> Adenylyl sulfate + FADH2 (R08553, EC 1.8.99.2). Catalysed by adenylylsulfate reductase, subunit A: Gferi_06100; adenylylsulfate reductase, subunit B: Gferi_06095.
Hydrogen sulfide => L-Cysteine. O-Acetyl-L-serine + Hydrogen sulfide <=> L-Cysteine + Acetate (R00897, EC 2.5.1.47). Catalysed by cysteine synthase: Gferi_02700.

[Modules complete in this genome]
Cysteine biosynthesis, serine => cysteine (M00021)
